# Cardiolipin Biosynthesis CL(18:4(6Z,9Z,12Z,15Z)/18:2(9Z,12Z)/18:4(6Z,9Z,12Z,15Z)/14:0) (SMP0660494)

Organism: Rattus norvegicus
Category: Metabolite Pathway / Metabolic
Propagated by homology from S

## Summary
Cardiolipin (CL) is an important component of the inner mitochondrial membrane where it constitutes about 20% of the total lipid composition. It is essential for the optimal function of numerous enzymes that are involved in mitochondrial energy metabolism (Wikipedia). Cardiolipin biosynthesis occurs mainly in the mitochondria, but there also exists an alternative synthesis route for CDP-diacylglycerol that takes place in the endoplasmic reticulum. This second route may supplement this pathway. All membrane-localized enzymes are coloured dark green in the image. First, dihydroxyacetone phosphate (or glycerone phosphate) from glycolysis is used by the cytosolic enzyme glycerol-3-phosphate dehydrogenase [NAD(+)] to synthesize sn-glycerol 3-phosphate. Second, the mitochondrial outer membrane enzyme glycerol-3-phosphate acyltransferase esterifies an acyl-group to the sn-1 position of sn-glycerol 3-phosphate to form 1-acyl-sn-glycerol 3-phosphate (lysophosphatidic acid or LPA). Third, the enzyme 1-acyl-sn-glycerol-3-phosphate acyltransferase converts LPA into phosphatidic acid (PA or 1,2-diacyl-sn-glycerol 3-phosphate) by esterifying an acyl-group to the sn-2 position of the glycerol backbone. PA is then transferred to the inner mitochondrial membrane to continue cardiolipin synthesis. Fourth, magnesium-dependent phosphatidate cytidylyltransferase catalyzes the conversion of PA into CDP-diacylglycerol. Fifth, CDP-diacylglycerol--glycerol-3-phosphate 3-phosphatidyltransferase synthesizes phosphatidylglycerophosphate (PGP). Sixth, phosphatidylglycerophosphatase and protein-tyrosine phosphatase dephosphorylates PGP to form phosphatidylglycerol (PG). Last, cardiolipin synthase catalyzes the synthesis of cardiolipin by transferring a phosphatidyl group from a second CDP-diacylglycerol to PG. It requires a divalent metal cation cofactor.

## References
PMID 15057822, PMID 22673903, PMID 15489334, PMID 15632090